# Lipopolysaccharide biosynthesis - Haemophilus influenzae PittGG (nontypeable)
KEGG pathway hiq00540
Organism: Haemophilus influenzae PittGG (nontypeable) (Prokaryotes > Bacteria > other Gammaproteobacteria > Haemophilus)
Genes are placed on KEGG's reference pathway by orthology. The organism may not use every step.
Only part of this genome's gene assignments is listed here.
Class: Metabolism > Glycan biosynthesis and metabolism

[KDO2-lipid A biosynthesis, Raetz pathway, LpxL-LpxM type (module M00060, partly present)]
1. UDP-N-acetyl-alpha-D-glucosamine => UDP-3-O-(3-hydroxytetradecanoyl)-N-acetylglucosamine. Reaction R04567.
2. UDP-3-O-(3-hydroxytetradecanoyl)-N-acetylglucosamine => UDP-3-O-(3-hydroxytetradecanoyl)-D-glucosamine. UDP-3-O-(3-hydroxytetradecanoyl)-N-acetylglucosamine + H2O <=> UDP-3-O-(3-hydroxytetradecanoyl)-D-glucosamine + Acetate (R04587, EC 3.5.1.108). Catalysed by UDP-3-O-[3-hydroxymyristoyl] N-acetylglucosamine deacetylase: CGSHiGG_09380.
3. UDP-3-O-(3-hydroxytetradecanoyl)-D-glucosamine => UDP-2,3-bis(3-hydroxytetradecanoyl)glucosamine. UDP-3-O-(3-hydroxytetradecanoyl)-D-glucosamine + (3R)-3-Hydroxytetradecanoyl-[acyl-carrier protein] <=> UDP-2,3-bis(3-hydroxytetradecanoyl)glucosamine + Acyl-carrier protein (R04550, EC 2.3.1.191). Catalysed by UDP-3-O-[3-hydroxymyristoyl] glucosamine N-acyltransferase: CGSHiGG_08135.
4. UDP-2,3-bis(3-hydroxytetradecanoyl)glucosamine => Lipid X. UDP-2,3-bis(3-hydroxytetradecanoyl)glucosamine + H2O <=> UMP + Lipid X (R04549, EC 3.6.1.54). Catalysed by UDP-2,3-diacylglucosamine hydrolase: CGSHiGG_07140.
5. UDP-2,3-bis(3-hydroxytetradecanoyl)glucosamine + Lipid X => Lipid A disaccharide. UDP-2,3-bis(3-hydroxytetradecanoyl)glucosamine + Lipid X <=> UDP + Lipid A disaccharide (R04606, EC 2.4.1.182). Catalysed by lipid-A-disaccharide synthase: lpxB (CGSHiGG_08930).
6. Lipid A disaccharide => 2,3,2'3'-Tetrakis(3-hydroxytetradecanoyl)-D-glucosaminyl-1,6-beta-D-glucosamine 1,4'-bisphosphate. ATP + Lipid A disaccharide <=> ADP + 2,3,2'3'-Tetrakis(3-hydroxytetradecanoyl)-D-glucosaminyl-1,6-beta-D-glucosamine 1,4'-bisphosphate (R04657, EC 2.7.1.130). Catalysed by tetraacyldisaccharide 4'-kinase: lpxK (CGSHiGG_02805).
7. 2,3,2'3'-Tetrakis(3-hydroxytetradecanoyl)-D-glucosaminyl-1,6-beta-D-glucosamine 1,4'-bisphosphate => 3-Deoxy-D-manno-octulosonyl-lipid IV(A). 2,3,2'3'-Tetrakis(3-hydroxytetradecanoyl)-D-glucosaminyl-1,6-beta-D-glucosamine 1,4'-bisphosphate + CMP-3-deoxy-D-manno-octulosonate <=> 3-Deoxy-D-manno-octulosonyl-lipid IV(A) + CMP (R04658, EC 2.4.99.12). Catalysed by 3-deoxy-D-manno-octulosonic-acid transferase: CGSHiGG_06540.
8. 3-Deoxy-D-manno-octulosonyl-lipid IV(A) => KDO2-lipid IVA. 3-Deoxy-D-manno-octulosonyl-lipid IV(A) + CMP-3-deoxy-D-manno-octulosonate <=> KDO2-lipid IVA + CMP (R05074, EC 2.4.99.13). Catalysed by 3-deoxy-D-manno-octulosonic-acid transferase: CGSHiGG_06540.
9. KDO2-lipid IVA => Lauroyl-KDO2-lipid IV(A). Dodecanoyl-[acyl-carrier protein] + KDO2-lipid IVA <=> Lauroyl-KDO2-lipid IV(A) + Acyl-carrier protein (R05146, EC 2.3.1.241). Catalysed by Kdo2-lipid IVA lauroyltransferase/acyltransferase: CGSHiGG_00325.
10. Lauroyl-KDO2-lipid IV(A) => KDO2-lipid A. Tetradecanoyl-[acp] + Lauroyl-KDO2-lipid IV(A) <=> KDO2-lipid A + Acyl-carrier protein (R05075, EC 2.3.1.243). Catalysed by lauroyl-Kdo2-lipid IVA myristoyltransferase: CGSHiGG_03610.

[Further reactions]
- 3-Deoxy-D-manno-octulosonyl-lipid IV(A) => 4-O-Phospho-alpha-Kdo-(2->6)-lipid IVA. 3-Deoxy-D-manno-octulosonyl-lipid IV(A) + ATP <=> 4-O-Phospho-alpha-Kdo-(2->6)-lipid IVA + ADP (R09767, EC 2.7.1.166). Catalysed by 3-deoxy-D-manno-octulosonic acid kinase: CGSHiGG_04085.
- (9Z)-Hexadec-9-enoyl-KDO2-lipid IV(A) => Palmitoleoyl-myristoyl-KDO2-lipid A. Tetradecanoyl-[acp] + (9Z)-Hexadec-9-enoyl-KDO2-lipid IV(A) <=> Palmitoleoyl-myristoyl-KDO2-lipid A + Acyl-carrier protein (R12197, EC 2.3.1.243). Catalysed by lauroyl-Kdo2-lipid IVA myristoyltransferase: CGSHiGG_03610.
- Octadecanoyl-[acyl-carrier protein] + H. pylori KDO2-lipid IVA <=> Stearoyl-KDO2-lipid IVA + Acyl-carrier protein (R12193, EC 2.3.1.-). Catalysed by Kdo2-lipid IVA lauroyltransferase/acyltransferase: CGSHiGG_00325.
- 3-Deoxy-D-manno-octulosonyl-lipid IV(A) + CMP-3-deoxy-D-manno-octulosonate <=> Di[3-deoxy-D-manno-octulosonyl]-lipid IV(A) + CMP (R06285, EC 2.4.99.13). Catalysed by 3-deoxy-D-manno-octulosonic-acid transferase: CGSHiGG_06540.

[Other genes on the map]
- CGSHiGG_09175: ADP-heptose-LPS heptosyltransferase II [K02843; EC 2.4.99.24]
